One subsystem of E. coli iJR904 (bioasp/meneco-pp), a genome-scale metabolic model of an organism or community that the file does not name: 3 reactions.
The model file names no subsystems; reactions are grouped by the subsystem or pathway that their identifiers have in BiGG, VMH, KEGG or MetaCyc, so a group may be only a fragment of its pathway.

- 3-Sulfino-L-alanine + 2 H+ => ala-L + Sulfur dioxide in the cytosol. L-cysteine sulfinic acid desulfurase (EC 4.1.1.12, 4.4.1.1), no gene assigned.
- Glutaredoxin (reduced) + 3'-Phosphoadenylyl sulfate => Sulfite + 2 H+ + Adenosine 3',5'-bisphosphate + Glutaredoxin (oxidized) in the cytosol. Phosphoadenylyl-sulfate reductase (glutaredoxin) (EC 1.8.4.8), no gene assigned.
- H2O + Adenosine 3',5'-bisphosphate => Phosphate + AMP C10H12N5O7P in the cytosol. 3',5'-bisphosphate nucleotidase (EC 3.1.3.7, 3.1.3.97), no gene assigned.

Subsystem: Cysteine Metabolism